phaeogem Ectocarpus sp6 SP: Reactions with no subsystem (part 12 of 12)
Organism: Ectocarpus
1132 reactions and 3705 genes.

- a 3-oxo-δ5-steroid ⇌ a 3-oxo-Δ4-steroid in the cytosol. 3-oxosteroid delta5-delta4-isomerase, encoded by (Ecto_sp6_S_contig59_14482_1) or (Ecto_sp6_S_contig2_5890_1).
- a steryl-ester + H2O → a fatty acid + a sterol + H+ in the cytosol. acylcholesterol lipase, encoded by (Ecto_sp6_S_contig40_11745_1) or (Ecto_sp6_S_contig19_5490_1).
- UDP-α-D-glucose + a sterol → a sterol 3-β-D-glucoside + UDP + H+ in the cytosol. STEROL-GLUCOSYLTRANSFERASE-RXN, encoded by Ecto_sp6_S_contig6_14783_1.
- a sugar phosphate + H2O → a sugar + phosphate in the cytosol. sugar-phosphatase, encoded by (Ecto_sp6_S_contig31_9488_1) or (Ecto_sp6_S_contig52_13733_1) or (Ecto_sp6_S_contig88_17881_1) or (Ecto_sp6_S_contig12_2195_1) or (Ecto_sp6_S_contig49_12996_1) or (Ecto_sp6_S_contig118_1871_1) or (Ecto_sp6_S_contig45_12550_1) or (Ecto_sp6_S_contig33_9975_1) or (Ecto_sp6_S_contig45_12538_1) or (Ecto_sp6_S_contig32_9644_1) or (Ecto_sp6_S_contig12_2195_1 and Ecto_sp6_S_contig33_9974_1 and Ecto_sp6_S_contig45_12550_1 and Ecto_sp6_S_contig32_9644_1) or (Ecto_sp6_S_contig1_288_1).
- ATP + a tau protein ⇌ ADP + an O-phospho-tau protein in the cytosol. ATP:[tau-protein] O-phosphotransferase, encoded by (Ecto_sp6_S_contig147_3859_1 and Ecto_sp6_S_contig181_5321_1) or (Ecto_sp6_S_contig68_15750_1) or (Ecto_sp6_S_contig16_4458_1) or (Ecto_sp6_S_contig39_11162_1 and Ecto_sp6_S_contig138_3362_1) or (Ecto_sp6_S_contig404_11844_1 and Ecto_sp6_S_contig21_6670_1 and Ecto_sp6_S_contig21_6629_1) or (Ecto_sp6_S_contig11_1311_1) or (Ecto_sp6_S_contig15_4144_1).
- dioxygen + 2 R'C(R)SH → R'C(R)S-S(R)CR' + hydrogen peroxide in the cytosol. sulfhydryl oxidase, encoded by (Ecto_sp6_S_contig144_3782_1 and Ecto_sp6_S_contig144_3780_1) or (Ecto_sp6_S_contig1_199_1) or (Ecto_sp6_S_contig27_8247_1) or (Ecto_sp6_S_contig13_2666_1) or (Ecto_sp6_S_contig45_12426_1) or (Ecto_sp6_S_contig8_17056_1) or (Ecto_sp6_S_contig38_10992_1).
- S-adenosyl-L-methionine + a thiopurine → S-adenosyl-L-homocysteine + a thiopurine S-methylether + H+ in the cytosol. 6-thiopurine transmethylase, encoded by (Ecto_sp6_S_contig3_8843_1) or (Ecto_sp6_S_contig92_18414_1).
- Cu2+ [cytosol] + ATP [cytosol] + H2O [cytosol] → Cu2+ [extracellular] + ADP [cytosol] + phosphate [cytosol] + H+ [cytosol]. Copper export via ATPase, encoded by (Ecto_sp6_S_contig64_15324_1) or (Ecto_sp6_S_contig15_4175_1) or (Ecto_sp6_S_contig2_6054_1) or (Ecto_sp6_S_contig2_6054_1 and Ecto_sp6_S_contig64_15324_1).
- Ca2+ [cytosol] + ATP [cytosol] + H2O [cytosol] → Ca2+ [extracellular] + ADP [cytosol] + phosphate [cytosol] + H+ [cytosol]. calcium efflux  via ABC system, encoded by (Ecto_sp6_S_contig61_14902_1) or (Ecto_sp6_S_contig7_16085_1) or (Ecto_sp6_S_contig31_9497_1) or (Ecto_sp6_S_contig51_13563_1) or (Ecto_sp6_S_contig15_3960_1) or (Ecto_sp6_S_contig85_17638_1) or (Ecto_sp6_S_contig83_17504_1) or (Ecto_sp6_S_contig4_11667_1) or (Ecto_sp6_S_contig4_11234_1) or (Ecto_sp6_S_contig58_14339_1) or (Ecto_sp6_S_contig310_9574_1 and Ecto_sp6_S_contig80_17257_1) or (Ecto_sp6_S_contig2_6054_1 and Ecto_sp6_S_contig64_15324_1) or (Ecto_sp6_S_contig15_3961_1) or (Ecto_sp6_S_contig2_6054_1).
- ATP [cytosol] + H2O [cytosol] + K+ [extracellular] → phosphate [cytosol] + H+ [cytosol] + K+ [cytosol] + ADP [cytosol]. P-type potassium transmembrane transporter, encoded by (Ecto_sp6_S_contig1_33_1) or (Ecto_sp6_S_contig52_13708_1) or (Ecto_sp6_S_contig52_13707_1).
- ATP [cytosol] + Mg2+ [extracellular] + H2O [cytosol] → ADP [cytosol] + Mg2+ [cytosol] + phosphate [cytosol] + H+ [cytosol]. Magnesium (Mg+2) ABC transporter (ubtake, periplasm), encoded by Ecto_sp6_S_contig39_11087_1.
- ATP [cytosol] + cefoperazone [cytosol] + H2O [cytosol] → ADP [cytosol] + cefoperazone [extracellular] + phosphate [cytosol] + H+ [cytosol]. TRANS-RXN-366, encoded by (Ecto_sp6_S_contig152_4230_1) or (Ecto_sp6_S_contig11_1367_1) or (Ecto_sp6_S_contig3_9035_1) or (Ecto_sp6_S_contig152_4227_1 and Ecto_sp6_S_contig203_6392_1) or (Ecto_sp6_S_contig35_10304_1).
- diphosphate [cytosol] + H2O [cytosol] → H+ [extracellular] + 2 phosphate [cytosol]. pyrophosphate hydrolysis-driven proton transmembrane transporter, encoded by (Ecto_sp6_S_contig92_18382_1) or (Ecto_sp6_S_contig23_7114_1).
- ATP [cytosol] + L-alanyl-γ-D-glutamyl-meso-diaminopimelate [extracellular] + H2O [cytosol] → H+ [cytosol] + L-alanyl-γ-D-glutamyl-meso-diaminopimelate [cytosol] + ADP [cytosol] + phosphate [cytosol]. TRANS-RXN0-268, encoded by (Ecto_sp6_S_contig98_18755_1) or (Ecto_sp6_S_contig98_18760_1).
- a tRNA precursor + 2 CTP + ATP → a tRNA containing a 3' CCA end + 3 diphosphate in the cytosol. -C-C-A pyrophosphorylase, encoded by (Ecto_sp6_S_contig49_13094_1) or (Ecto_sp6_S_contig52_13752_1) or (Ecto_sp6_S_contig49_13094_1 and Ecto_sp6_S_contig52_13752_1).
- S-adenosyl-L-methionine + a guanine46 in tRNA → an N7-methylguanine46 in tRNA + S-adenosyl-L-homocysteine in the cytosol. 7-methylguanine transfer ribonucleate methylase, encoded by (Ecto_sp6_S_contig4_11456_1) or (Ecto_sp6_S_contig39_11115_1) or (Ecto_sp6_S_contig87_17793_1) or (Ecto_sp6_S_contig25_7610_1 and Ecto_sp6_S_contig25_7611_1) or (Ecto_sp6_S_contig2_5772_1).
- a uridine38-40 in tRNA → a pseudouridine38-40 in tRNA in the cytosol. PSUI, encoded by (Ecto_sp6_S_contig39_11144_1) or (Ecto_sp6_S_contig65_15394_1 and Ecto_sp6_S_contig65_15395_1) or (Ecto_sp6_S_contig61_14965_1) or (Ecto_sp6_S_contig3_9161_1) or (Ecto_sp6_S_contig65_15394_1) or (Ecto_sp6_S_contig65_15395_1) or (Ecto_sp6_S_contig2_5963_1) or (Ecto_sp6_S_contig37_10702_1) or (Ecto_sp6_S_contig3_8809_1).
- S-adenosyl-L-methionine + a uracil54 in tRNA → a 5-methyluracil54 in tRNA + S-adenosyl-L-homocysteine + H+ in the cytosol. 5-methyluridine54 tRNA methyltransferase, encoded by (Ecto_sp6_S_contig131_2971_1 and Ecto_sp6_S_contig201_6356_1) or (Ecto_sp6_S_contig99_18842_1) or (Ecto_sp6_S_contig1_81_1) or (Ecto_sp6_S_contig131_2971_1).
- a reduced electron-transfer flavoprotein + ubiquinone-6 → an oxidized electron-transfer flavoprotein + ubiquinol-6 + H+ in the cytosol. electron-transferring-flavoprotein dehydrogenase, encoded by (Ecto_sp6_S_contig98_18761_1) or (Ecto_sp6_S_contig126_2461_1 and Ecto_sp6_S_contig179_5131_1) or (Ecto_sp6_S_contig19_5501_1) or (Ecto_sp6_S_contig126_2461_1) or (Ecto_sp6_S_contig179_5131_1).
- glutaryl-CoA + an oxidized electron-transfer flavoprotein + 2 H+ → crotonyl-CoA + CO2 + a reduced electron-transfer flavoprotein in the cytosol. glutaryl coenzyme A dehydrogenase, encoded by Ecto_sp6_S_contig87_17779_1.
- a ubiquinone + a reduced electron-transfer flavoprotein → a ubiquinol + an oxidized electron-transfer flavoprotein + H+ in the cytosol. electron-transferring-flavoprotein dehydrogenase, encoded by (Ecto_sp6_S_contig126_2461_1 and Ecto_sp6_S_contig179_5131_1) or (Ecto_sp6_S_contig98_18761_1) or (Ecto_sp6_S_contig19_5501_1) or (Ecto_sp6_S_contig126_2461_1) or (Ecto_sp6_S_contig179_5131_1).
- 8-phenyloctanoyl-CoA + an oxidized electron-transfer flavoprotein + H+ → (2E)-phenyloct-2-enoyl-CoA + a reduced electron-transfer flavoprotein in the cytosol. RXN1G01-39, encoded by Ecto_sp6_S_contig5_13250_1.
- UDP-α-D-glucuronate + N-acetyl-α-D-glucosaminyl-[hyaluronan] → β-D-glucuronosyl-[hyaluronan] + UDP in the cytosol. Alternating UDP-alpha-N-acetyl-D-glucosamine:beta-D-glucuronosyl-(1->3)-[nascent hyaluronan] 4-N-acetyl-beta-D-glucosaminyltransferase and UDP-alpha-D-glucuronate:N-acetyl-beta-D-glucosaminyl-(1->4)-[nascent hyaluronan] 3-beta-D-glucuronosyltransferase, encoded by Ecto_sp6_S_contig271_8293_1.
- UDP-N-acetyl-α-D-glucosamine + β-D-glucuronosyl-[hyaluronan] ⇌ N-acetyl-α-D-glucosaminyl-[hyaluronan] + UDP in the cytosol. Alternating UDP-alpha-N-acetyl-D-glucosamine:beta-D-glucuronosyl-(1->3)-[nascent hyaluronan] 4-N-acetyl-beta-D-glucosaminyltransferase and UDP-alpha-D-glucuronate:N-acetyl-beta-D-glucosaminyl-(1->4)-[nascent hyaluronan] 3-beta-D-glucuronosyltransferase, encoded by Ecto_sp6_S_contig271_8293_1.
- ATP + a [protein]-L-tyrosine → ADP + a [protein]-L-tyrosine phosphate + H+ in the cytosol. 2.7.10.1-RXN, encoded by (Ecto_sp6_S_contig38_10871_1) or (Ecto_sp6_S_contig39_11095_1) or (Ecto_sp6_S_contig7_16037_1) or (Ecto_sp6_S_contig75_16651_1 and Ecto_sp6_S_contig70_16245_1) or (Ecto_sp6_S_contig62_15113_1) or (Ecto_sp6_S_contig250_7803_1) or (Ecto_sp6_S_contig4_11332_1) or (Ecto_sp6_S_contig12_2003_1) or (Ecto_sp6_S_contig138_3370_1) or (Ecto_sp6_S_contig113_1605_1) or (Ecto_sp6_S_contig148_3909_1) or (Ecto_sp6_S_contig279_8336_1 and Ecto_sp6_S_contig68_15711_1) or (Ecto_sp6_S_contig17_4958_1) or (Ecto_sp6_S_contig86_17733_1) or (Ecto_sp6_S_contig21_6445_1 and Ecto_sp6_S_contig89_17909_1 and Ecto_sp6_S_contig21_6441_1) or (Ecto_sp6_S_contig3_8831_1) or (Ecto_sp6_S_contig6_14786_1) or (Ecto_sp6_S_contig38_10863_1) or (Ecto_sp6_S_contig45_12455_1) or (Ecto_sp6_S_contig46_12589_1) or (Ecto_sp6_S_contig84_17607_1) or (Ecto_sp6_S_contig119_1919_1 and Ecto_sp6_S_contig18_5235_1) or (Ecto_sp6_S_contig32_9653_1) or (Ecto_sp6_S_contig96_18621_1) or (Ecto_sp6_S_contig17_4930_1) or (Ecto_sp6_S_contig279_8330_1) or (Ecto_sp6_S_contig20_6269_1 and Ecto_sp6_S_contig20_6270_1) or (Ecto_sp6_S_contig38_10863_1 and Ecto_sp6_S_contig38_10871_1) or (Ecto_sp6_S_contig148_3910_1) or (Ecto_sp6_S_contig89_17975_1) or (Ecto_sp6_S_contig50_13511_1) or (Ecto_sp6_S_contig20_6094_1) or (Ecto_sp6_S_contig11_1360_1) or (Ecto_sp6_S_contig2_5757_1) or (Ecto_sp6_S_contig3_8787_1) or (Ecto_sp6_S_contig9_18290_1) or (Ecto_sp6_S_contig5_13294_1) or (Ecto_sp6_S_contig7_16037_1 and Ecto_sp6_S_contig7_16038_1) or (Ecto_sp6_S_contig38_10872_1) or (Ecto_sp6_S_contig76_16723_1) or (Ecto_sp6_S_contig22_6855_1) or (Ecto_sp6_S_contig137_3305_1) or (Ecto_sp6_S_contig9_18267_1) or (Ecto_sp6_S_contig33_9926_1) or (Ecto_sp6_S_contig20_6201_1) or (Ecto_sp6_S_contig21_6604_1) or (Ecto_sp6_S_contig1_107_1) or (Ecto_sp6_S_contig2_5987_1) or (Ecto_sp6_S_contig12_2044_1) or (Ecto_sp6_S_contig21_6488_1) or (Ecto_sp6_S_contig40_11804_1) or (Ecto_sp6_S_contig1_209_1) or (Ecto_sp6_S_contig5_13292_1) or (Ecto_sp6_S_contig28_8412_1) or (Ecto_sp6_S_contig20_6146_1) or (Ecto_sp6_S_contig41_11879_1 and Ecto_sp6_S_contig41_11878_1) or (Ecto_sp6_S_contig85_17695_1) or (Ecto_sp6_S_contig142_3730_1 and Ecto_sp6_S_contig48_12890_1 and Ecto_sp6_S_contig248_7571_1 and Ecto_sp6_S_contig41_11861_1 and Ecto_sp6_S_contig114_1678_1 and Ecto_sp6_S_contig249_7573_1 and Ecto_sp6_S_contig114_1635_1 and Ecto_sp6_S_contig34_10235_1 and Ecto_sp6_S_contig275_8311_1 and Ecto_sp6_S_contig116_1735_1) or (Ecto_sp6_S_contig45_12537_1) or (Ecto_sp6_S_contig23_7232_1) or (Ecto_sp6_S_contig97_18698_1 and Ecto_sp6_S_contig97_18702_1) or (Ecto_sp6_S_contig2_5758_1) or (Ecto_sp6_S_contig44_12392_1) or (Ecto_sp6_S_contig4_11309_1) or (Ecto_sp6_S_contig7_15970_1) or (Ecto_sp6_S_contig12_1990_1) or (Ecto_sp6_S_contig69_15794_1) or (Ecto_sp6_S_contig97_18698_1) or (Ecto_sp6_S_contig3_9083_1) or (Ecto_sp6_S_contig93_18446_1) or (Ecto_sp6_S_contig75_16566_1 and Ecto_sp6_S_contig6_14836_1) or (Ecto_sp6_S_contig64_15291_1 and Ecto_sp6_S_contig64_15295_1) or (Ecto_sp6_S_contig24_7372_1) or (Ecto_sp6_S_contig34_10208_1) or (Ecto_sp6_S_contig152_4239_1 and Ecto_sp6_S_contig152_4237_1) or (Ecto_sp6_S_contig59_14517_1) or (Ecto_sp6_S_contig26_8005_1 and Ecto_sp6_S_contig5_13375_1) or (Ecto_sp6_S_contig13_2690_1) or (Ecto_sp6_S_contig21_6613_1) or (Ecto_sp6_S_contig143_3765_1) or (Ecto_sp6_S_contig61_14907_1) or (Ecto_sp6_S_contig61_14975_1) or (Ecto_sp6_S_contig15_3993_1) or (Ecto_sp6_S_contig47_12780_1) or (Ecto_sp6_S_contig34_10238_1 and Ecto_sp6_S_contig248_7571_1 and Ecto_sp6_S_contig11_1244_1 and Ecto_sp6_S_contig114_1678_1 and Ecto_sp6_S_contig48_12891_1 and Ecto_sp6_S_contig34_10148_1 and Ecto_sp6_S_contig3_9083_1 and Ecto_sp6_S_contig116_1735_1 and Ecto_sp6_S_contig142_3730_1 and Ecto_sp6_S_contig23_7232_1 and Ecto_sp6_S_contig96_18606_1 and Ecto_sp6_S_contig64_15295_1 and Ecto_sp6_S_contig41_11861_1 and Ecto_sp6_S_contig13_2823_1 and Ecto_sp6_S_contig34_10235_1 and Ecto_sp6_S_contig64_15291_1 and Ecto_sp6_S_contig1_90_1 and Ecto_sp6_S_contig24_7372_1 and Ecto_sp6_S_contig331_10062_1 and Ecto_sp6_S_contig114_1635_1 and Ecto_sp6_S_contig275_8311_1 and Ecto_sp6_S_contig48_12890_1 and Ecto_sp6_S_contig34_10236_1 and Ecto_sp6_S_contig162_4668_1 and Ecto_sp6_S_contig249_7573_1 and Ecto_sp6_S_contig34_10152_1 and Ecto_sp6_S_contig59_14517_1) or (Ecto_sp6_S_contig3_8778_1) or (Ecto_sp6_S_contig364_10624_1) or (Ecto_sp6_S_contig364_10626_1) or (Ecto_sp6_S_contig2_5948_1) or (Ecto_sp6_S_contig134_3237_1).
- a [protein]-L-tyrosine phosphate + H2O → phosphate + a [protein]-L-tyrosine in the cytosol. PPT-phosphatase, encoded by (Ecto_sp6_S_contig118_1858_1) or (Ecto_sp6_S_contig98_18803_1) or (Ecto_sp6_S_contig17_4895_1) or (Ecto_sp6_S_contig29_8584_1) or (Ecto_sp6_S_contig43_12241_1) or (Ecto_sp6_S_contig213_6693_1 and Ecto_sp6_S_contig37_10791_1 and Ecto_sp6_S_contig6_14722_1) or (Ecto_sp6_S_contig3_9105_1) or (Ecto_sp6_S_contig138_3336_1) or (Ecto_sp6_S_contig14_3521_1) or (Ecto_sp6_S_contig129_2606_1) or (Ecto_sp6_S_contig22_6759_1) or (Ecto_sp6_S_contig115_1705_1) or (Ecto_sp6_S_contig20_6164_1) or (Ecto_sp6_S_contig9_18220_1) or (Ecto_sp6_S_contig17_4958_1) or (Ecto_sp6_S_contig14_3559_1) or (Ecto_sp6_S_contig19_5530_1) or (Ecto_sp6_S_contig23_7215_1) or (Ecto_sp6_S_contig45_12515_1) or (Ecto_sp6_S_contig96_18675_1) or (Ecto_sp6_S_contig118_1856_1) or (Ecto_sp6_S_contig45_12506_1) or (Ecto_sp6_S_contig308_9351_1 and Ecto_sp6_S_contig83_17551_1) or (Ecto_sp6_S_contig7_16055_1) or (Ecto_sp6_S_contig118_1879_1) or (Ecto_sp6_S_contig7_15854_1) or (Ecto_sp6_S_contig22_6852_1) or (Ecto_sp6_S_contig76_16669_1) or (Ecto_sp6_S_contig6_14609_1) or (Ecto_sp6_S_contig108_1142_1) or (Ecto_sp6_S_contig51_13657_1) or (Ecto_sp6_S_contig33_10030_1) or (Ecto_sp6_S_contig213_6693_1 and Ecto_sp6_S_contig37_10791_1) or (Ecto_sp6_S_contig90_18358_1) or (Ecto_sp6_S_contig10_419_1) or (Ecto_sp6_S_contig24_7400_1) or (Ecto_sp6_S_contig38_10953_1) or (Ecto_sp6_S_contig4_11552_1) or (Ecto_sp6_S_contig29_8634_1) or (Ecto_sp6_S_contig36_10607_1) or (Ecto_sp6_S_contig14_3635_1 and Ecto_sp6_S_contig19_5545_1 and Ecto_sp6_S_contig14_3636_1 and Ecto_sp6_S_contig245_7545_1 and Ecto_sp6_S_contig19_5542_1 and Ecto_sp6_S_contig19_5543_1 and Ecto_sp6_S_contig5_13317_1 and Ecto_sp6_S_contig19_5530_1 and Ecto_sp6_S_contig19_5544_1 and Ecto_sp6_S_contig19_5546_1 and Ecto_sp6_S_contig170_4993_1) or (Ecto_sp6_S_contig27_8273_1) or (Ecto_sp6_S_contig90_18359_1) or (Ecto_sp6_S_contig15_4194_1 and Ecto_sp6_S_contig51_13658_1) or (Ecto_sp6_S_contig25_7631_1 and Ecto_sp6_S_contig269_8096_1) or (Ecto_sp6_S_contig118_1855_1) or (Ecto_sp6_S_contig22_6895_1) or (Ecto_sp6_S_contig85_17697_1) or (Ecto_sp6_S_contig22_6763_1) or (Ecto_sp6_S_contig6_14722_1) or (Ecto_sp6_S_contig9_18219_1) or (Ecto_sp6_S_contig54_13995_1) or (Ecto_sp6_S_contig40_11726_1) or (Ecto_sp6_S_contig67_15617_1) or (Ecto_sp6_S_contig5_13317_1) or (Ecto_sp6_S_contig74_16542_1) or (Ecto_sp6_S_contig170_4993_1) or (Ecto_sp6_S_contig51_13658_1) or (Ecto_sp6_S_contig118_1856_1 and Ecto_sp6_S_contig118_1858_1) or (Ecto_sp6_S_contig53_13835_1) or (Ecto_sp6_S_contig12_2013_1) or (Ecto_sp6_S_contig279_8330_1) or (Ecto_sp6_S_contig170_4993_1 and Ecto_sp6_S_contig5_13317_1) or (Ecto_sp6_S_contig14_3635_1 and Ecto_sp6_S_contig14_3636_1 and Ecto_sp6_S_contig245_7545_1) or (Ecto_sp6_S_contig19_5543_1 and Ecto_sp6_S_contig19_5544_1) or (Ecto_sp6_S_contig37_10790_1 and Ecto_sp6_S_contig213_6694_1) or (Ecto_sp6_S_contig33_9889_1).
- ATP + a [pyruvate dehydrogenase E1 α subunit]-L-serine → ADP + a [pyruvate dehydrogenase E1 α subunit]-L-serine phosphate + H+ in the cytosol. ATP:[pyruvate dehydrogenase (acetyl-transferring)] phosphotransferase, encoded by (Ecto_sp6_S_contig39_11095_1) or (Ecto_sp6_S_contig89_17969_1) or (Ecto_sp6_S_contig101_781_1) or (Ecto_sp6_S_contig83_17537_1) or (Ecto_sp6_S_contig121_2262_1) or (Ecto_sp6_S_contig162_4667_1).
- a [pyruvate dehydrogenase E1 α subunit]-L-serine phosphate + H2O → a [pyruvate dehydrogenase E1 α subunit]-L-serine + phosphate in the cytosol. [pyruvate dehydrogenase (acetyl-transferring)]-phosphatase, encoded by (Ecto_sp6_S_contig52_13686_1) or (Ecto_sp6_S_contig96_18671_1).
- 2 S-adenosyl-L-methionine + a sulfurated + dethiobiotin + 2 a reduced [2Fe-2S] ferredoxin → an unsulfurated + biotin + 2 5'-deoxyadenosine + 2 an oxidized [2Fe-2S] ferredoxin + 2 L-methionine in the cytosol. bioB, encoded by Ecto_sp6_S_contig43_12246_1.
- 2 an oxidized [2Fe-2S] ferredoxin + NADH → 2 a reduced [2Fe-2S] ferredoxin + NAD+ + H+ in the cytosol. ferredoxin-NAD+ reductase, encoded by (Ecto_sp6_S_contig202_6379_1) or (Ecto_sp6_S_contig3_9118_1) or (Ecto_sp6_S_contig100_753_1).
- 2 S-adenosyl-L-methionine + adenine2503 in 23S rRNA + 2 a reduced [2Fe-2S] ferredoxin → 5'-deoxyadenosine + S-adenosyl-L-homocysteine + L-methionine + a 2-methyladenine2503 in 23S rRNA + 2 an oxidized [2Fe-2S] ferredoxin in the cytosol. 23S rRNA (adenine2503-C2)-methyltransferase, encoded by (Ecto_sp6_S_contig25_7781_1) or (Ecto_sp6_S_contig249_7586_1) or (Ecto_sp6_S_contig61_14909_1) or (Ecto_sp6_S_contig32_9677_1) or (Ecto_sp6_S_contig32_9677_1 and Ecto_sp6_S_contig32_9676_1).
- a [DNA]-3'-hydroxyl + H2O → a [DNA]-3'-hydroxyl + a 2'-deoxyribonucleoside 5'-monophosphate in the cytosol. 3.1.11.2-RXN, encoded by (Ecto_sp6_S_contig4_11649_1) or (Ecto_sp6_S_contig35_10382_1) or (Ecto_sp6_S_contig108_1119_1) or (Ecto_sp6_S_contig101_804_1) or (Ecto_sp6_S_contig4_11576_1).
- a double-stranded oligonucleotide + H2O → a nucleoside 5'-monophosphate in the cytosol. oligonucleotidase, encoded by (Ecto_sp6_S_contig133_3063_1) or (Ecto_sp6_S_contig162_4680_1) or (Ecto_sp6_S_contig162_4680_1 and Ecto_sp6_S_contig133_3063_1).
- H2O + a [protein] (L-serine/L-threonine) phosphate → a [protein]-(L-serine/L-threonine) + phosphate in the cytosol. 3-hydroxy 3-methylglutaryl coenzymeA reductase phosphatase, encoded by (Ecto_sp6_S_contig10_429_1) or (Ecto_sp6_S_contig44_12334_1) or (Ecto_sp6_S_contig37_10668_1) or (Ecto_sp6_S_contig17_4904_1) or (Ecto_sp6_S_contig17_4895_1) or (Ecto_sp6_S_contig44_12409_1) or (Ecto_sp6_S_contig56_14173_1) or (Ecto_sp6_S_contig39_11082_1) or (Ecto_sp6_S_contig67_15617_1) or (Ecto_sp6_S_contig81_17385_1) or (Ecto_sp6_S_contig6_14604_1) or (Ecto_sp6_S_contig90_18358_1) or (Ecto_sp6_S_contig9_18220_1) or (Ecto_sp6_S_contig98_18803_1) or (Ecto_sp6_S_contig118_1856_1) or (Ecto_sp6_S_contig2_5690_1) or (Ecto_sp6_S_contig82_17468_1) or (Ecto_sp6_S_contig14_3598_1) or (Ecto_sp6_S_contig10_436_1) or (Ecto_sp6_S_contig308_9351_1 and Ecto_sp6_S_contig83_17551_1) or (Ecto_sp6_S_contig42_12065_1) or (Ecto_sp6_S_contig1_213_1) or (Ecto_sp6_S_contig1_312_1) or (Ecto_sp6_S_contig6_14607_1) or (Ecto_sp6_S_contig19_5601_1) or (Ecto_sp6_S_contig25_7647_1) or (Ecto_sp6_S_contig23_7081_1) or (Ecto_sp6_S_contig8_17141_1) or (Ecto_sp6_S_contig7_16035_1) or (Ecto_sp6_S_contig108_1142_1) or (Ecto_sp6_S_contig15_3993_1) or (Ecto_sp6_S_contig14_3563_1 and Ecto_sp6_S_contig14_3564_1) or (Ecto_sp6_S_contig18_5194_1) or (Ecto_sp6_S_contig3_8915_1 and Ecto_sp6_S_contig3_8916_1) or (Ecto_sp6_S_contig39_11072_1) or (Ecto_sp6_S_contig23_7215_1) or (Ecto_sp6_S_contig127_2521_1) or (Ecto_sp6_S_contig2_6062_1) or (Ecto_sp6_S_contig57_14310_1) or (Ecto_sp6_S_contig6_14722_1) or (Ecto_sp6_S_contig43_12241_1) or (Ecto_sp6_S_contig51_13573_1) or (Ecto_sp6_S_contig138_3336_1) or (Ecto_sp6_S_contig12_2163_1) or (Ecto_sp6_S_contig76_16715_1) or (Ecto_sp6_S_contig29_8680_1) or (Ecto_sp6_S_contig1_367_1) or (Ecto_sp6_S_contig2_5783_1) or (Ecto_sp6_S_contig24_7400_1) or (Ecto_sp6_S_contig113_1608_1) or (Ecto_sp6_S_contig143_3753_1) or (Ecto_sp6_S_contig7_15854_1) or (Ecto_sp6_S_contig69_15795_1) or (Ecto_sp6_S_contig2_5940_1) or (Ecto_sp6_S_contig29_8643_1) or (Ecto_sp6_S_contig3_8811_1) or (Ecto_sp6_S_contig40_11726_1) or (Ecto_sp6_S_contig9_18041_1) or (Ecto_sp6_S_contig20_6164_1) or (Ecto_sp6_S_contig45_12515_1) or (Ecto_sp6_S_contig29_8584_1) or (Ecto_sp6_S_contig118_1879_1) or (Ecto_sp6_S_contig37_10756_1) or (Ecto_sp6_S_contig14_3521_1) or (Ecto_sp6_S_contig1_311_1) or (Ecto_sp6_S_contig29_8634_1) or (Ecto_sp6_S_contig118_1858_1) or (Ecto_sp6_S_contig93_18446_1) or (Ecto_sp6_S_contig14_3419_1) or (Ecto_sp6_S_contig4_11288_1) or (Ecto_sp6_S_contig37_10716_1) or (Ecto_sp6_S_contig17_4958_1) or (Ecto_sp6_S_contig85_17626_1) or (Ecto_sp6_S_contig136_3249_1 and Ecto_sp6_S_contig37_10817_1) or (Ecto_sp6_S_contig122_2325_1) or (Ecto_sp6_S_contig96_18675_1) or (Ecto_sp6_S_contig3_9105_1) or (Ecto_sp6_S_contig1_23_1 and Ecto_sp6_S_contig339_10084_1) or (Ecto_sp6_S_contig76_16669_1) or (Ecto_sp6_S_contig146_3853_1) or (Ecto_sp6_S_contig9_18273_1) or (Ecto_sp6_S_contig4_11262_1) or (Ecto_sp6_S_contig14_3635_1 and Ecto_sp6_S_contig14_3636_1 and Ecto_sp6_S_contig245_7545_1) or (Ecto_sp6_S_contig74_16542_1) or (Ecto_sp6_S_contig37_10817_1) or (Ecto_sp6_S_contig3_8915_1) or (Ecto_sp6_S_contig170_4993_1 and Ecto_sp6_S_contig5_13317_1) or (Ecto_sp6_S_contig14_3563_1) or (Ecto_sp6_S_contig16_4575_1) or (Ecto_sp6_S_contig51_13658_1) or (Ecto_sp6_S_contig19_5543_1 and Ecto_sp6_S_contig19_5544_1) or (Ecto_sp6_S_contig46_12705_1) or (Ecto_sp6_S_contig4_11531_1) or (Ecto_sp6_S_contig32_9647_1 and Ecto_sp6_S_contig32_9648_1) or (Ecto_sp6_S_contig213_6693_1 and Ecto_sp6_S_contig37_10791_1) or (Ecto_sp6_S_contig10_558_1) or (Ecto_sp6_S_contig10_634_1) or (Ecto_sp6_S_contig3_8916_1) or (Ecto_sp6_S_contig234_7312_1) or (Ecto_sp6_S_contig30_9299_1) or (Ecto_sp6_S_contig17_4885_1) or (Ecto_sp6_S_contig86_17737_1) or (Ecto_sp6_S_contig82_17469_1 and Ecto_sp6_S_contig82_17468_1 and Ecto_sp6_S_contig57_14310_1) or (Ecto_sp6_S_contig213_6693_1 and Ecto_sp6_S_contig37_10791_1 and Ecto_sp6_S_contig6_14722_1) or (Ecto_sp6_S_contig76_16715_1 and Ecto_sp6_S_contig10_558_1) or (Ecto_sp6_S_contig44_12342_1) or (Ecto_sp6_S_contig19_5530_1) or (Ecto_sp6_S_contig146_3853_1 and Ecto_sp6_S_contig88_17853_1) or (Ecto_sp6_S_contig1_312_1 and Ecto_sp6_S_contig1_311_1) or (Ecto_sp6_S_contig115_1705_1) or (Ecto_sp6_S_contig129_2606_1) or (Ecto_sp6_S_contig40_11804_1) or (Ecto_sp6_S_contig59_14447_1) or (Ecto_sp6_S_contig97_18705_1) or (Ecto_sp6_S_contig40_11767_1) or (Ecto_sp6_S_contig87_17819_1) or (Ecto_sp6_S_contig6_14609_1) or (Ecto_sp6_S_contig33_10030_1) or (Ecto_sp6_S_contig127_2508_1 and Ecto_sp6_S_contig127_2507_1) or (Ecto_sp6_S_contig31_9543_1) or (Ecto_sp6_S_contig38_10953_1) or (Ecto_sp6_S_contig4_11552_1) or (Ecto_sp6_S_contig96_18671_1) or (Ecto_sp6_S_contig113_1597_1) or (Ecto_sp6_S_contig107_1106_1) or (Ecto_sp6_S_contig31_9364_1) or (Ecto_sp6_S_contig51_13657_1) or (Ecto_sp6_S_contig22_6759_1) or (Ecto_sp6_S_contig17_4887_1) or (Ecto_sp6_S_contig36_10607_1) or (Ecto_sp6_S_contig11_1278_1) or (Ecto_sp6_S_contig106_1033_1) or (Ecto_sp6_S_contig82_17469_1) or (Ecto_sp6_S_contig37_10790_1 and Ecto_sp6_S_contig213_6694_1) or (Ecto_sp6_S_contig14_3417_1) or (Ecto_sp6_S_contig52_13686_1) or (Ecto_sp6_S_contig34_10124_1 and Ecto_sp6_S_contig34_10123_1) or (Ecto_sp6_S_contig26_7975_1) or (Ecto_sp6_S_contig15_4194_1).
- ATP + a [protein]-(L-serine/L-threonine) → ADP + a [protein] (L-serine/L-threonine) phosphate + H+ in the cytosol. 2.7.11.13-RXN, encoded by (Ecto_sp6_S_contig48_12857_1) or (Ecto_sp6_S_contig39_11162_1 and Ecto_sp6_S_contig138_3362_1) or (Ecto_sp6_S_contig32_9727_1) or (Ecto_sp6_S_contig20_6094_1) or (Ecto_sp6_S_contig40_11686_1 and Ecto_sp6_S_contig63_15211_1 and Ecto_sp6_S_contig40_11685_1) or (Ecto_sp6_S_contig10_440_1) or (Ecto_sp6_S_contig1_128_1) or (Ecto_sp6_S_contig30_9281_1) or (Ecto_sp6_S_contig52_13738_1 and Ecto_sp6_S_contig168_4747_1 and Ecto_sp6_S_contig50_13517_1) or (Ecto_sp6_S_contig20_6201_1) or (Ecto_sp6_S_contig7_16037_1 and Ecto_sp6_S_contig7_16038_1) or (Ecto_sp6_S_contig68_15761_1) or (Ecto_sp6_S_contig39_11102_1 and Ecto_sp6_S_contig85_17694_1 and Ecto_sp6_S_contig21_6488_1 and Ecto_sp6_S_contig33_9926_1 and Ecto_sp6_S_contig68_15663_1 and Ecto_sp6_S_contig85_17695_1 and Ecto_sp6_S_contig21_6604_1).
- a double-stranded oligonucleotide + H2O → a double-stranded oligonucleotide + a nucleoside 5'-monophosphate in the cytosol. 3.1.4.1-RXN, encoded by (Ecto_sp6_S_contig1_69_1) or (Ecto_sp6_S_contig4_11576_1) or (Ecto_sp6_S_contig35_10382_1) or (Ecto_sp6_S_contig4_11329_1) or (Ecto_sp6_S_contig29_8616_1) or (Ecto_sp6_S_contig128_2562_1) or (Ecto_sp6_S_contig100_713_1) or (Ecto_sp6_S_contig33_10031_1).
- a 1,3-β-D-glucan + H2O → a 1,3-β-D-glucan + D-glucopyranose in the cytosol. 3.2.1.39-RXN, encoded by (Ecto_sp6_S_contig31_9472_1) or (Ecto_sp6_S_contig21_6534_1) or (Ecto_sp6_S_contig57_14298_1) or (Ecto_sp6_S_contig62_15072_1) or (Ecto_sp6_S_contig54_14010_1).
- a 1,3-β-D-glucan + H2O → a 1,3-β-D-glucan + α-D-glucopyranose in the cytosol. 3.2.1.58-RXN, encoded by (Ecto_sp6_S_contig58_14374_1) or (Ecto_sp6_S_contig14_3508_1).
- a 1,3-α-D-glucan + H2O → a 1,3-α-D-glucan + D-glucopyranose in the cytosol. 3.2.1.59-RXN, encoded by (Ecto_sp6_S_contig23_7059_1) or (Ecto_sp6_S_contig77_16805_1 and Ecto_sp6_S_contig13_2695_1 and Ecto_sp6_S_contig77_16807_1) or (Ecto_sp6_S_contig84_17609_1) or (Ecto_sp6_S_contig84_17609_1 and Ecto_sp6_S_contig77_16803_1 and Ecto_sp6_S_contig84_17616_1 and Ecto_sp6_S_contig23_7059_1) or (Ecto_sp6_S_contig25_7659_1) or (Ecto_sp6_S_contig77_16805_1 and Ecto_sp6_S_contig77_16807_1) or (Ecto_sp6_S_contig37_10649_1 and Ecto_sp6_S_contig51_13531_1 and Ecto_sp6_S_contig51_13532_1) or (Ecto_sp6_S_contig22_6849_1) or (Ecto_sp6_S_contig185_5349_1 and Ecto_sp6_S_contig115_1731_1 and Ecto_sp6_S_contig55_14078_1) or (Ecto_sp6_S_contig55_14078_1) or (Ecto_sp6_S_contig77_16807_1) or (Ecto_sp6_S_contig13_2695_1) or (Ecto_sp6_S_contig77_16803_1) or (Ecto_sp6_S_contig40_11794_1) or (Ecto_sp6_S_contig77_16803_1 and Ecto_sp6_S_contig23_7059_1) or (Ecto_sp6_S_contig77_16804_1) or (Ecto_sp6_S_contig84_17609_1 and Ecto_sp6_S_contig84_17616_1) or (Ecto_sp6_S_contig55_14079_1) or (Ecto_sp6_S_contig185_5349_1 and Ecto_sp6_S_contig115_1731_1) or (Ecto_sp6_S_contig55_14074_1 and Ecto_sp6_S_contig28_8342_1) or (Ecto_sp6_S_contig61_14991_1 and Ecto_sp6_S_contig61_14992_1 and Ecto_sp6_S_contig61_14990_1 and Ecto_sp6_S_contig61_14988_1 and Ecto_sp6_S_contig206_6420_1 and Ecto_sp6_S_contig116_1746_1 and Ecto_sp6_S_contig206_6418_1) or (Ecto_sp6_S_contig44_12395_1) or (Ecto_sp6_S_contig55_14077_1).
- a 1,3-α-D-glucan + H2O → a 1,3-α-D-glucan + D-glucopyranose in the cytosol. 3.2.1.84-RXN, encoded by (Ecto_sp6_S_contig117_1804_1) or (Ecto_sp6_S_contig4_11514_1) or (Ecto_sp6_S_contig98_18739_1).
- UDP-α-D-glucose + a 1,3-α-D-glucan → a 1,3-α-D-glucan + UDP in the cytosol. ALPHA-13-GLUCAN-SYNTHASE-RXN, encoded by (Ecto_sp6_S_contig37_10735_1) or (Ecto_sp6_S_contig60_14885_1) or (Ecto_sp6_S_contig91_18370_1) or (Ecto_sp6_S_contig60_14885_1 and Ecto_sp6_S_contig91_18370_1).
- a myosin-actin complex + ATP + H2O → a myosin-actin complex + ADP + phosphate + H+ in the cytosol. ATP phosphohydrolase (protein-secreting), encoded by (Ecto_sp6_S_contig35_10434_1) or (Ecto_sp6_S_contig32_9795_1) or (Ecto_sp6_S_contig70_16212_1) or (Ecto_sp6_S_contig104_953_1) or (Ecto_sp6_S_contig88_17902_1) or (Ecto_sp6_S_contig7_15991_1) or (Ecto_sp6_S_contig64_15261_1 and Ecto_sp6_S_contig80_17256_1) or (Ecto_sp6_S_contig9_18148_1) or (Ecto_sp6_S_contig13_2868_1) or (Ecto_sp6_S_contig35_10435_1) or (Ecto_sp6_S_contig3_8846_1) or (Ecto_sp6_S_contig29_8626_1) or (Ecto_sp6_S_contig12_1937_1) or (Ecto_sp6_S_contig70_16211_1) or (Ecto_sp6_S_contig9_18133_1) or (Ecto_sp6_S_contig70_16213_1) or (Ecto_sp6_S_contig80_17252_1) or (Ecto_sp6_S_contig80_17256_1) or (Ecto_sp6_S_contig80_17253_1) or (Ecto_sp6_S_contig18_5224_1 and Ecto_sp6_S_contig9_18148_1 and Ecto_sp6_S_contig7_15991_1) or (Ecto_sp6_S_contig80_17253_1 and Ecto_sp6_S_contig80_17252_1).
- a kinesin-microtubules complex + ATP + H2O → a kinesin-microtubules complex + ADP + phosphate + H+ in the cytosol. plus-end-directed microtubule motor, encoded by (Ecto_sp6_S_contig38_10916_1) or (Ecto_sp6_S_contig97_18725_1) or (Ecto_sp6_S_contig17_4961_1) or (Ecto_sp6_S_contig1_155_1) or (Ecto_sp6_S_contig116_1739_1) or (Ecto_sp6_S_contig57_14311_1) or (Ecto_sp6_S_contig9_18024_1) or (Ecto_sp6_S_contig17_4960_1) or (Ecto_sp6_S_contig6_14565_1) or (Ecto_sp6_S_contig94_18517_1) or (Ecto_sp6_S_contig114_1671_1) or (Ecto_sp6_S_contig26_7928_1) or (Ecto_sp6_S_contig17_4959_1) or (Ecto_sp6_S_contig69_15847_1 and Ecto_sp6_S_contig69_15846_1) or (Ecto_sp6_S_contig273_8301_1 and Ecto_sp6_S_contig26_7962_1) or (Ecto_sp6_S_contig41_11951_1) or (Ecto_sp6_S_contig61_14945_1) or (Ecto_sp6_S_contig78_16879_1 and Ecto_sp6_S_contig78_16880_1) or (Ecto_sp6_S_contig14_3545_1) or (Ecto_sp6_S_contig282_8515_1 and Ecto_sp6_S_contig105_974_1 and Ecto_sp6_S_contig97_18725_1) or (Ecto_sp6_S_contig97_18726_1) or (Ecto_sp6_S_contig9_18023_1).
- a kinesin-microtubules complex + ATP + H2O → a kinesin-microtubules complex + ADP + phosphate + H+ in the cytosol. minus-end-directed microtubule motor, encoded by (Ecto_sp6_S_contig36_10534_1) or (Ecto_sp6_S_contig41_11891_1) or (Ecto_sp6_S_contig17_4961_1) or (Ecto_sp6_S_contig24_7352_1) or (Ecto_sp6_S_contig56_14163_1 and Ecto_sp6_S_contig67_15580_1) or (Ecto_sp6_S_contig94_18516_1) or (Ecto_sp6_S_contig36_10535_1) or (Ecto_sp6_S_contig67_15581_1) or (Ecto_sp6_S_contig14_3524_1) or (Ecto_sp6_S_contig17_4960_1) or (Ecto_sp6_S_contig67_15580_1) or (Ecto_sp6_S_contig56_14163_1) or (Ecto_sp6_S_contig8_17101_1) or (Ecto_sp6_S_contig125_2445_1) or (Ecto_sp6_S_contig59_14503_1 and Ecto_sp6_S_contig59_14502_1) or (Ecto_sp6_S_contig52_13717_1) or (Ecto_sp6_S_contig6_14822_1) or (Ecto_sp6_S_contig1_343_1) or (Ecto_sp6_S_contig12_2186_1) or (Ecto_sp6_S_contig52_13719_1) or (Ecto_sp6_S_contig8_17005_1) or (Ecto_sp6_S_contig2_5952_1) or (Ecto_sp6_S_contig8_17004_1) or (Ecto_sp6_S_contig10_512_1) or (Ecto_sp6_S_contig18_5210_1) or (Ecto_sp6_S_contig56_14174_1) or (Ecto_sp6_S_contig125_2446_1) or (Ecto_sp6_S_contig101_784_1) or (Ecto_sp6_S_contig52_13718_1) or (Ecto_sp6_S_contig32_9650_1) or (Ecto_sp6_S_contig8_17102_1) or (Ecto_sp6_S_contig8_16989_1).
- a membrane compartment + ATP + H2O → 2 a membrane compartment + ADP + phosphate + H+ in the cytosol. ATP phosphohydrolase (protein-secreting), encoded by (Ecto_sp6_S_contig12_2181_1) or (Ecto_sp6_S_contig20_6210_1) or (Ecto_sp6_S_contig20_6236_1) or (Ecto_sp6_S_contig66_15494_1).
- S-adenosyl-L-methionine + a [protein]-α-L-glutamate → S-adenosyl-L-homocysteine + a [protein]-L-glutamate-O5-methyl-ester in the cytosol. CHER-RXN, encoded by (Ecto_sp6_S_contig399_11208_1 and Ecto_sp6_S_contig161_4650_1) or (Ecto_sp6_S_contig133_3100_1).
- H2O + a [protein]-L-glutamate-O5-methyl-ester → a [protein]-α-L-glutamate + methanol + H+ in the cytosol. CheB methylesterase, encoded by (Ecto_sp6_S_contig399_11208_1 and Ecto_sp6_S_contig161_4650_1) or (Ecto_sp6_S_contig133_3100_1).
- a (1→4)-α-D-glucan + H2O → a (1→4)-α-D-glucan + D-glucopyranose in the cytosol. MALTODEXGLUCOSID-RXN, encoded by (Ecto_sp6_S_contig117_1804_1) or (Ecto_sp6_S_contig82_17473_1) or (Ecto_sp6_S_contig14_3442_1).
- a (1→4)-α-D-glucan + H2O → a (1→4)-α-D-glucan + β-maltose in the cytosol. RXN-1827, encoded by (Ecto_sp6_S_contig52_13747_1) or (Ecto_sp6_S_contig13_2833_1).
- a (1→4)-α-D-glucan → starch in the cytosol. (1->4)-alpha-D-glucan:(1->4)-alpha-D-glucan 6-alpha-D-[(1->4)-alpha-D-glucano]-transferase, encoded by Ecto_sp6_S_contig21_6449_1.
- S-adenosyl-L-methionine + a [phosphatase 2A protein] C-terminal L-leucine → S-adenosyl-L-homocysteine + a [phosphatase 2A protein] C-terminal L-leucine methyl ester in the cytosol. LCMT1, encoded by (Ecto_sp6_S_contig50_13422_1 and Ecto_sp6_S_contig336_10077_1) or (Ecto_sp6_S_contig2_6058_1).
- a [phosphatase 2A protein] C-terminal L-leucine methyl ester + H2O → a [phosphatase 2A protein] C-terminal L-leucine + methanol + H+ in the cytosol. PME-1, encoded by (Ecto_sp6_S_contig62_15055_1) or (Ecto_sp6_S_contig46_12619_1) or (Ecto_sp6_S_contig2_5745_1).
- a menaquinol [cytosol] + 2 an oxidized c-type cytochrome [extracellular] → a menaquinone [cytosol] + 2 H+ [extracellular] + 2 a reduced c-type cytochrome [extracellular]. menaquinol-cytochrome c reductase, encoded by (Ecto_sp6_S_contig63_15253_1) or (Ecto_sp6_S_contig16_4495_1) or (Ecto_sp6_S_contig7_16180_1) or (Ecto_sp6_S_contig37_10719_1) or (Ecto_sp6_S_contig65_15387_1) or (Ecto_sp6_S_contig323_9819_1) or (Ecto_sp6_S_contig37_10715_1).
- a menaquinone + NADH + H+ → a menaquinol + NAD+ in the cytosol. RXN-20991, encoded by (Ecto_sp6_S_contig61_14935_1) or (Ecto_sp6_S_contig41_11965_1) or (Ecto_sp6_S_contig2_5789_1) or (Ecto_sp6_S_contig7_16145_1).
- (S)-dihydroorotate + a menaquinone → orotate + a menaquinol in the cytosol. RXN0-6554, encoded by (Ecto_sp6_S_contig11_1320_1 and Ecto_sp6_S_contig11_1322_1) or (Ecto_sp6_S_contig11_1322_1) or (Ecto_sp6_S_contig11_1320_1).
- NADH + a menaquinone + H+ → a menaquinol + NAD+ in the cytosol. RXN0-5388, encoded by (Ecto_sp6_S_contig41_11965_1) or (Ecto_sp6_S_contig61_14935_1) or (Ecto_sp6_S_contig2_5789_1) or (Ecto_sp6_S_contig7_16145_1).
- palmitoleoyl-CoA + a [Wnt protein]-L-serine → coenzyme A + a [Wnt protein]-O-palmitoleoyl-L-serine in the cytosol. RXN-16481, encoded by Ecto_sp6_S_contig3_9022_1.
- a [Wnt protein]-O-palmitoleoyl-L-serine + H2O → a [Wnt protein]-L-serine + palmitoleate + H+ in the cytosol. RXN-16482, encoded by Ecto_sp6_S_contig5_13369_1.
- chitin + H2O → chitin + N-Acetyl-D-glucosamine in the cytosol. D-Mannitol:NAD+ 2-oxidoreductase, encoded by Ecto_sp6_S_contig41_11913_1.